Cardiolipin Biosynthesis CL(i-13:0/14:0/a-17:0/i-22:0) (SMP0231485, PW233228)

Organism: Homo sapiens
Category: Metabolite Pathway / Metabolic

Summary
Cardiolipin (CL) is an important component of the inner mitochondrial membrane where it constitutes about 20% of the total lipid composition. It is essential for the optimal function of numerous enzymes that are involved in mitochondrial energy metabolism (Wikipedia). Cardiolipin biosynthesis occurs mainly in the mitochondria, but there also exists an alternative synthesis route for CDP-diacylglycerol that takes place in the endoplasmic reticulum. This second route may supplement this pathway. All membrane-localized enzymes are coloured dark green in the image. First, dihydroxyacetone phosphate (or glycerone phosphate) from glycolysis is used by the cytosolic enzyme glycerol-3-phosphate dehydrogenase [NAD(+)] to synthesize sn-glycerol 3-phosphate. Second, the mitochondrial outer membrane enzyme glycerol-3-phosphate acyltransferase esterifies an acyl-group to the sn-1 position of sn-glycerol 3-phosphate to form 1-acyl-sn-glycerol 3-phosphate (lysophosphatidic acid or LPA). Third, the enzyme 1-acyl-sn-glycerol-3-phosphate acyltransferase converts LPA into phosphatidic acid (PA or 1,2-diacyl-sn-glycerol 3-phosphate) by esterifying an acyl-group to the sn-2 position of the glycerol backbone. PA is then transferred to the inner mitochondrial membrane to continue cardiolipin synthesis. Fourth, magnesium-dependent phosphatidate cytidylyltransferase catalyzes the conversion of PA into CDP-diacylglycerol. Fifth, CDP-diacylglycerol--glycerol-3-phosphate 3-phosphatidyltransferase synthesizes phosphatidylglycerophosphate (PGP). Sixth, phosphatidylglycerophosphatase and protein-tyrosine phosphatase dephosphorylates PGP to form phosphatidylglycerol (PG). Last, cardiolipin synthase catalyzes the synthesis of cardiolipin by transferring a phosphatidyl group from a second CDP-diacylglycerol to PG. It requires a divalent metal cation cofactor.

Proteins
Glycerol-3-phosphate dehydrogenase [NAD(+)], cytoplasmic (GPD1, P21695); 1-Acyl-sn-glycerol-3-phosphate acyltransferase epsilon (AGPAT5, Q9NUQ2); Phosphatidate cytidylyltransferase 2 (CDS2, O95674); CDP-diacylglycerol--glycerol-3-phosphate 3-phosphatidyltransferase, mitochondrial (PGS1, Q32NB8); Phosphatidylglycerophosphatase and protein-tyrosine phosphatase 1 (PTPMT1, Q8WUK0); Cardiolipin synthase (CRLS1, Q9UJA2); Glycerol-3-phosphate acyltransferase

Genes in the diagram
GPAM

Metabolites
CDP-DG(a-17:0/i-22:0); Coenzyme A; Cytidine monophosphate; Cytidine triphosphate; Dihydroxyacetone phosphate; Glycerol 3-phosphate; Hydrogen Ion; Isotridecanoyl-CoA; LysoPA(i-13:0/0:0); NAD; NADH; PG(16:0/16:0); Phosphate; Pyrophosphate; Tetradecanoyl-CoA ; Water

Reactions among these elements
1. Dihydroxyacetone phosphate + NADH => Glycerol 3-phosphate + NAD; catalysed by Glycerol-3-phosphate dehydrogenase [NAD(+)], cytoplasmic (GPD1)
2. Isotridecanoyl-CoA + Glycerol 3-phosphate => Coenzyme A + LysoPA(i-13:0/0:0); catalysed by Glycerol-3-phosphate acyltransferase (GPAM)

References
PMID 16678169, PMID 21173190, PMID 22409430, PMID 16460752, PMID 24549054, PMID 7772607, PMID 14702039, PMID 17974005